One subsystem of Lactobacillus plantarum strain RI-422 (Tjmoutinho/Lactobacillus), a genome-scale metabolic model of Lactiplantibacillus plantarum: 3 reactions and 1 gene.
The model file names no subsystems; reactions are grouped by the subsystem or pathway that their identifiers have in BiGG, VMH, KEGG or MetaCyc, so a group may be only a fragment of its pathway.

1. rxn07875, EC 1.2.1.-, 1.2.1.86
   H2O + NAD + Geranial <-> NADH + 2 H+ + Geranic acid  (cytosol)
   Genes: 1590_._365_._peg_._1120

2. rxn07876, EC 1.2.1.-
   H2O + NAD + (R)-(+)-Citronellal <-> NADH + 2 H+ + Citronellate  (cytosol)
   Genes: 1590_._365_._peg_._1120

3. rxn07885, EC 1.2.1.-
   H2O + NAD + (S)-(-)-Citronellal <-> NADH + 2 H+ + Citronellate  (cytosol)
   Genes: 1590_._365_._peg_._1120

Subsystem: Geraniol degradation